Cardiolipin Biosynthesis CL(10:0/11:0/14:0/24:0) (SMP0175976, PW177668)

Organism: Homo sapiens
Category: Metabolite Pathway / Metabolic

Summary
Cardiolipin (CL) is an important component of the inner mitochondrial membrane where it constitutes about 20% of the total lipid composition. It is essential for the optimal function of numerous enzymes that are involved in mitochondrial energy metabolism (Wikipedia). Cardiolipin biosynthesis occurs mainly in the mitochondria, but there also exists an alternative synthesis route for CDP-diacylglycerol that takes place in the endoplasmic reticulum. This second route may supplement this pathway. All membrane-localized enzymes are coloured dark green in the image. First, dihydroxyacetone phosphate (or glycerone phosphate) from glycolysis is used by the cytosolic enzyme glycerol-3-phosphate dehydrogenase [NAD(+)] to synthesize sn-glycerol 3-phosphate. Second, the mitochondrial outer membrane enzyme glycerol-3-phosphate acyltransferase esterifies an acyl-group to the sn-1 position of sn-glycerol 3-phosphate to form 1-acyl-sn-glycerol 3-phosphate (lysophosphatidic acid or LPA). Third, the enzyme 1-acyl-sn-glycerol-3-phosphate acyltransferase converts LPA into phosphatidic acid (PA or 1,2-diacyl-sn-glycerol 3-phosphate) by esterifying an acyl-group to the sn-2 position of the glycerol backbone. PA is then transferred to the inner mitochondrial membrane to continue cardiolipin synthesis. Fourth, magnesium-dependent phosphatidate cytidylyltransferase catalyzes the conversion of PA into CDP-diacylglycerol. Fifth, CDP-diacylglycerol--glycerol-3-phosphate 3-phosphatidyltransferase synthesizes phosphatidylglycerophosphate (PGP). Sixth, phosphatidylglycerophosphatase and protein-tyrosine phosphatase dephosphorylates PGP to form phosphatidylglycerol (PG). Last, cardiolipin synthase catalyzes the synthesis of cardiolipin by transferring a phosphatidyl group from a second CDP-diacylglycerol to PG. It requires a divalent metal cation cofactor.

Proteins
Glycerol-3-phosphate dehydrogenase [NAD(+)], cytoplasmic (GPD1, P21695); 1-Acyl-sn-glycerol-3-phosphate acyltransferase epsilon (AGPAT5, Q9NUQ2); Phosphatidate cytidylyltransferase 2 (CDS2, O95674); CDP-diacylglycerol--glycerol-3-phosphate 3-phosphatidyltransferase, mitochondrial (PGS1, Q32NB8); Phosphatidylglycerophosphatase and protein-tyrosine phosphatase 1 (PTPMT1, Q8WUK0); Cardiolipin synthase (CRLS1, Q9UJA2); Glycerol-3-phosphate acyltransferase

Genes in the diagram
GPAM

Metabolites
CDP-DG(14:0/24:0); Coenzyme A; Cytidine monophosphate; Cytidine triphosphate; Decanoyl-CoA; Dihydroxyacetone phosphate; Glycerol 3-phosphate; Hydrogen Ion; LysoPA(10:0/0:0); NAD; NADH; PG(16:0/16:0); Phosphate; Pyrophosphate; Undecanoyl-CoA; Water

Reactions among these elements
1. Dihydroxyacetone phosphate + NADH => Glycerol 3-phosphate + NAD; catalyst: Glycerol-3-phosphate dehydrogenase [NAD(+)], cytoplasmic (GPD1)
2. Decanoyl-CoA + Glycerol 3-phosphate => Coenzyme A + LysoPA(10:0/0:0); catalyst: Glycerol-3-phosphate acyltransferase (GPAM), glycerol-3-phosphate acyltransferase

References
PMID 16678169, PMID 21173190, PMID 22409430, PMID 18238778, PMID 16460752, PMID 24549054, PMID 7772607, PMID 14702039, PMID 17974005